Methionine and cysteine metabolism in Enterococcus faecalis TX0102
Subsystem of AGORA2 Enterococcus faecalis TX0102, a genome-scale metabolic model of Enterococcus faecalis TX0102, version 2.01. It holds 19 reactions and 31 genes.

1. Methyltransferase (5MTHCYST), EC 2.1.1.-
   5 Methyltetrahydropteroyltri L glutamate + S-Adenosyl-L-homocysteine + H+ ⇌ S-Adenosyl-L-methionine + Tetrahydropteroyltri L glutamate  (cytosol)
   Genes: WP_002355260.1

2. S-adenosyl-L-methionine:S-adenosyl-L-methionine 3-amino-3-carboxypropyltransferase (AMTH3A3CPT)
   3 S-Adenosyl-L-methionine ⇌ 3 5-Methylthioadenosine + 4 H+ + Nicotianamine  (cytosol)
   Genes: WP_002355204.1 or HMPREF9504_RS06260

3. Adenosylhomocysteinase (AHC), EC 3.3.1.1
   S-Adenosyl-L-homocysteine + H2O ⇌ Adenosine + L-homocysteine  (cytosol)
   Genes: WP_002392706.1 or HMPREF9504_RS14350

4. Cystathionine Beta-Synthase (CYSTS), EC 4.2.1.22
   L-homocysteine + L-serine → L-cystathionine + H2O  (cytosol)
   Genes: 749501.3.1048_8.peg or 749501.3.606_5.peg

5. Cystathionine G-Lyase (CYSTGL), EC 4.4.1.1
   L-cystathionine + H2O → 2-Oxobutanoate + L-cysteine + Ammonium  (cytosol)
   Genes: HMPREF9504_RS08540

6. O-succinylhomoserine lyase (elimination), reversible (SHSL4r), EC 4.2.99.9
   H2O + O-Succinyl-L-homoserine ⇌ 2-Oxobutanoate + H+ + Ammonium + Succinate  (cytosol)
   Genes: WP_002385118.1 or WP_002355205.1

7. O-succinylhomoserine lyase reversible (SHSL1r), EC 4.2.99.9
   L-cysteine + O-Succinyl-L-homoserine ⇌ L-cystathionine + H+ + Succinate  (cytosol)
   Genes: WP_002385118.1 or WP_002355205.1

8. cystathionine b-lyase (CYSTL), EC 4.4.1.8
   L-cystathionine + H2O → L-homocysteine + Ammonium + Pyruvate  (cytosol)
   Genes: 749501.3.1223_18.peg or 749501.3.2691_18.peg

9. 3-sulfolactate bisulfite-lyase (SLBSL)
   3-Sulfolactate ⇌ H+ + Pyruvate + Sulfite  (cytosol)
   Genes: HMPREF9504_RS05640 or WP_002358003.1

10. cysteine synthase (Thiosulfate) (CYSS3r), EC 2.5.1.47
   O-Acetyl-L-serine + Reduced thioredoxin + thiosulfate(2-) ⇌ Acetate + L-cysteine + H+ + Sulfite + Oxidized thioredoxin  (cytosol)
   Genes: WP_002355204.1 or HMPREF9504_RS06260

11. Cysteine Desulfhydrase (CYSDS), EC 4.4.1.1
   L-cysteine + H2O → Hydrogen sulfide + Ammonium + Pyruvate  (cytosol)
   Genes: HMPREF9504_RS08540 or (HMPREF9504_RS09460 or HMPREF9504_RS16930)

12. cysteine synthase (CYSS), EC 2.5.1.47
   O-Acetyl-L-serine + Hydrogen sulfide → Acetate + L-cysteine + H+  (cytosol)
   Genes: 749501.3.1048_8.peg or 749501.3.606_5.peg

13. L-methionine-S-oxide reductase, reversible (METSOXR1r), EC 1.8.4.13, 1.8.4.14
   L-Methionine Sulfoxide + Reduced thioredoxin ⇌ H2O + L-methionine + Oxidized thioredoxin  (cytosol)
   Genes: HMPREF9504_RS06735

14. Methionine Adenosyltransferase (METAT), EC 2.5.1.6
   ATP + H2O + L-methionine → S-Adenosyl-L-methionine + phosphate + Diphosphate  (cytosol)
   Genes: HMPREF9504_RS07840

15. S-adenosylhomocysteine nucleosidase reversible (AHCYSNS_r), EC 3.2.2.9
   S-Adenosyl-L-homocysteine + H2O ⇌ Adenine + S-Ribosyl-L-homocysteine  (cytosol)
   Genes: HMPREF9504_RS16850 and HMPREF9504_RS16850

16. S-ribosylhomocysteine cleavage enzyme (RHCCE), EC 4.4.1.21
   S-Ribosyl-L-homocysteine → 4,5-dihydroxy-2,3-pentanedione + L-homocysteine  (cytosol)
   Genes: HMPREF9504_RS04030 or WP_002357960.1

17. 3-Mercaptolactate:NAD+ Oxidoreductase (MCLOR), EC 1.1.1.27
   3-Mercaptolactate + NAD+ ⇌ H+ + 3-mercaptopyruvate + NADH  (cytosol)
   Genes: HMPREF9504_RS13530 or HMPREF9504_RS11810 or WP_002356251.1 or WP_002370889.1

18. Serine acetyltransferase (EC 2.3.1.30) (SERATi)
   Acetyl-CoA + L-serine → O-Acetyl-L-serine + CoA  (cytosol)
   Genes: 749501.3.1513_1.peg or 749501.3.476_3.peg

19. L-Serine Ammonia-Lyase Ec:4.3.1.17 (r0060)
   L-serine → Ammonium + Pyruvate  (cytosol)
   Genes: (HMPREF9504_RS11220 or HMPREF9504_RS08050) and (HMPREF9504_RS11225 or HMPREF9504_RS08055)

Genes: WP_002355260.1, WP_002392706.1, HMPREF9504_RS14350, HMPREF9504_RS16850, WP_002355204.1, HMPREF9504_RS06260, HMPREF9504_RS08540, HMPREF9504_RS09460, HMPREF9504_RS16930, 749501.3.1048_8.peg, 749501.3.606_5.peg, 749501.3.1223_18.peg, 749501.3.2691_18.peg, HMPREF9504_RS13530, HMPREF9504_RS11810, WP_002356251.1, WP_002370889.1, HMPREF9504_RS07840, HMPREF9504_RS06735, HMPREF9504_RS04030, WP_002357960.1, 749501.3.1513_1.peg, 749501.3.476_3.peg, WP_002385118.1, WP_002355205.1, HMPREF9504_RS05640, WP_002358003.1, HMPREF9504_RS11220, HMPREF9504_RS08050, HMPREF9504_RS11225, HMPREF9504_RS08055